KBase model GCF_000166295.1: Peptidoglycan biosynthesis
Organism: Marinobacter adhaerens HP15
7 reactions and 5 genes.
The model file names no subsystems; reactions are grouped by the subsystem or pathway that their identifiers have in BiGG, VMH, KEGG or MetaCyc, so a group may be only a fragment of its pathway.

- H2O + Bactoprenyl diphosphate -> Phosphate + 2 H+ + Undecaprenylphosphate in the cytosol. Undecaprenyl-diphosphate phosphohydrolase (EC 3.6.1.27), encoded by HP15_RS16860. KEGG R05627.
- Undecaprenylphosphate + UDPMurAc(oyl-L-Ala-D-gamma-Glu-L-Lys-D-Ala-D-Ala) <-> UMP + MurAc(oyl-L-Ala-D-gamma-Glu-L-Lys-D-Ala-D-Ala)-diphospho- undecaprenol in the cytosol. UDPMurAc(oyl-L-Ala-D-gamma-Glu-L-Lys-D-Ala-D-Ala):undecaprenyl-phosphate phospho-N-acetylmuramoyl-pentapeptide-transferase (EC 2.7.8.13), encoded by HP15_RS02810. KEGG R05629.
- Undecaprenylphosphate + UDP-N-acetylmuramoyl-L-alanyl-D-glutamyl-6-carboxy-L-lysyl-D-alanyl- D-alanine <-> UMP + Undecaprenyl-diphospho-N-acetylmuramoyl-L-alanyl-D-glutamyl-meso-2-6-diaminopimeloyl-D-alanyl-D-alanine in the cytosol. UDP-N-acetylmuramoyl-L-alanyl-gamma-D-glutamyl-meso-2,6-diaminopimeloyl-D-alanyl-D-alanine:undecaprenyl-phosphate phospho-N-acetylmuramoyl-pentapeptide-transferase (EC 2.7.8.13), encoded by HP15_RS02810. KEGG R05630.
- UDP-N-acetylglucosamine + Undecaprenyl-diphospho-N-acetylmuramoyl-L-alanyl-D-glutamyl-meso-2-6-diaminopimeloyl-D-alanyl-D-alanine <-> UDP + Undecaprenyl-diphospho-N-acetylmuramoyl--N-acetylglucosamine-L-ala-D-glu-meso-2-6-diaminopimeloyl-D-ala-D-ala in the cytosol. UDP-N-acetyl-D-glucosamine:undecaprenyl-diphospho-N-acetylmuramoyl-L-alanyl-gamma-D-glutamyl-meso-2,6-diaminopimeloyl-D-alanyl-D-alanine 4-beta-N-acetylglucosaminlytransferase (EC 2.4.1.227), encoded by HP15_RS02825. KEGG R05032.
- ATP + NH3 + Undecaprenyl-diphospho-N-acetylmuramoyl--N-acetylglucosamine-L-ala-D-glu-meso-2-6-diaminopimeloyl-D-ala-D-ala -> ADP + Phosphate + H+ + Undecaprenyl-diphospho-N-acetylmuramoyl-(N-acetylglucosamine)-L-alanyl-D-glutaminyl-meso-2,6-diaminopimeloyl-D-alanyl-D-alanine in the cytosol. Undecaprenyl-diphospho-N-acetylmuramoyl-(N-acetylglucosamine)- (EC 6.3.1.2), encoded by HP15_RS02145 and HP15_RS15655.
- UDP-N-acetylglucosamine + MurAc(oyl-L-Ala-D-gamma-Glu-L-Lys-D-Ala-D-Ala)-diphospho- undecaprenol <-> UDP + Undecaprenyl-diphospho-N-acetylmuramoyl-(N-acetylglucosamine)-L-alanyl-gamma-D-glutamyl-L-lysyl-D-alanyl-D-alanine in the cytosol. UDP-N-acetyl-D-glucosamine:N-acetyl-alpha-D-muramyl(oyl-L-Ala-gamma-D-Glu-L-Lys-D-Ala-D-Ala)-diphosphoundecaprenol 4-beta-N-acetylglucosaminlytransferase (EC 2.4.1.227), encoded by HP15_RS02825. KEGG R05662.
- ATP + NH3 + Undecaprenyl-diphospho-N-acetylmuramoyl-(N-acetylglucosamine)-L-alanyl-gamma-D-glutamyl-L-lysyl-D-alanyl-D-alanine -> ADP + Phosphate + H+ + Undecaprenyl-diphospho-N-acetylmuramoyl-(N-acetylglucosamine)-L-alanyl-D-isoglutaminyl-L-lysyl-D-alanyl-D-alanine in the cytosol. Undecaprenyl-diphospho-N-acetylmuramoyl-(N-acetylglucosamine)-L-alanyl-gamma-D-glutamyl-L-lysyl-D-alanyl-D-alanine:ammonia ligase (ADP-forming) (EC 6.3.5.-), encoded by HP15_RS02145 and HP15_RS15655. KEGG R05030.

Genes: HP15_RS02825, HP15_RS02810, HP15_RS02145, HP15_RS15655, HP15_RS16860